# Cardiolipin Biosynthesis CL(i-13:0/a-17:0/a-17:0/23:0) (SMP0420801)

Organism: Mus musculus
Category: Metabolite Pathway / Metabolic

## Description
Cardiolipin (CL) is an important component of the inner mitochondrial membrane where it constitutes about 20% of the total lipid composition. It is essential for the optimal function of numerous enzymes that are involved in mitochondrial energy metabolism (Wikipedia). Cardiolipin biosynthesis occurs mainly in the mitochondria, but there also exists an alternative synthesis route for CDP-diacylglycerol that takes place in the endoplasmic reticulum. This second route may supplement this pathway. All membrane-localized enzymes are coloured dark green in the image. First, dihydroxyacetone phosphate (or glycerone phosphate) from glycolysis is used by the cytosolic enzyme glycerol-3-phosphate dehydrogenase [NAD(+)] to synthesize sn-glycerol 3-phosphate. Second, the mitochondrial outer membrane enzyme glycerol-3-phosphate acyltransferase esterifies an acyl-group to the sn-1 position of sn-glycerol 3-phosphate to form 1-acyl-sn-glycerol 3-phosphate (lysophosphatidic acid or LPA). Third, the enzyme 1-acyl-sn-glycerol-3-phosphate acyltransferase converts LPA into phosphatidic acid (PA or 1,2-diacyl-sn-glycerol 3-phosphate) by esterifying an acyl-group to the sn-2 position of the glycerol backbone. PA is then transferred to the inner mitochondrial membrane to continue cardiolipin synthesis. Fourth, magnesium-dependent phosphatidate cytidylyltransferase catalyzes the conversion of PA into CDP-diacylglycerol. Fifth, CDP-diacylglycerol--glycerol-3-phosphate 3-phosphatidyltransferase synthesizes phosphatidylglycerophosphate (PGP). Sixth, phosphatidylglycerophosphatase and protein-tyrosine phosphatase dephosphorylates PGP to form phosphatidylglycerol (PG). Last, cardiolipin synthase catalyzes the synthesis of cardiolipin by transferring a phosphatidyl group from a second CDP-diacylglycerol to PG. It requires a divalent metal cation cofactor.

## Proteins
Glycerol-3-phosphate dehydrogenase [NAD(+)], cytoplasmic (Gpd1, P13707); Glycerol-3-phosphate dehydrogenase [NAD(+)], cytoplasmic (Gpd1, Q5DTS5); 1-Acyl-sn-glycerol-3-phosphate acyltransferase epsilon (Agpat5, Q9D1E8); 1-acyl-sn-glycerol-3-phosphate acyltransferase epsilon (Agpat5, Q8CGN6); Phosphatidate cytidylyltransferase 2 (Cds2, Q99L43); Phosphatidate cytidylyltransferase 2 (Cds2, Q6NSU1); CDP-diacylglycerol--glycerol-3-phosphate 3-phosphatidyltransferase, mitochondrial (Pgs1, Q8BHF7); CDP-diacylglycerol--glycerol-3-phosphate 3-phosphatidyltransferase, mitochondrial (Pgs1, Q8R4R7); Phosphatidylglycerophosphatase and protein-tyrosine phosphatase 1 (Ptpmt1, Q66GT5); Phosphatidylglycerophosphatase and protein-tyrosine phosphatase 1 (Ptpmt1, Q9D622); Glycerol-3-phosphate acyltransferase; Cardiolipin synthase

## Genes in the diagram
Gpam, Crls1

## Metabolites
Anteisoheptadecanoyl-CoA; CDP-DG(i-13:0/a-17:0); Coenzyme A; Cytidine monophosphate; Cytidine triphosphate; Dihydroxyacetone phosphate; Glycerol 3-phosphate; Hydrogen Ion; Isotridecanoyl-CoA; LysoPA(i-13:0/0:0); NAD; NADH; PA(i-13:0/a-17:0); PG(16:0/16:0); PGP(i-13:0/a-17:0); Phosphate; Pyrophosphate; Water

## Reactions among these elements
1. Dihydroxyacetone phosphate + NADH => Glycerol 3-phosphate + NAD; catalyst: Glycerol-3-phosphate dehydrogenase [NAD(+)], cytoplasmic (Gpd1)
2. Isotridecanoyl-CoA + Glycerol 3-phosphate => Coenzyme A + LysoPA(i-13:0/0:0); catalyst: Glycerol-3-phosphate acyltransferase
3. LysoPA(i-13:0/0:0) + Anteisoheptadecanoyl-CoA => PA(i-13:0/a-17:0) + Coenzyme A; catalyst: 1-Acyl-sn-glycerol-3-phosphate acyltransferase epsilon
4. Cytidine triphosphate + PA(i-13:0/a-17:0) => Pyrophosphate + CDP-DG(i-13:0/a-17:0); catalyst: Phosphatidate cytidylyltransferase 2
5. CDP-DG(i-13:0/a-17:0) + Glycerol 3-phosphate => PGP(i-13:0/a-17:0) + Cytidine monophosphate; catalyst: CDP-diacylglycerol--glycerol-3-phosphate 3-phosphatidyltransferase, mitochondrial

## References
PMID 3027100, PMID 3755721, PMID 3015943, PMID 1721057, PMID 16682971, PMID 16141072